One subsystem of blankName (saracardoso/Metabolic_Models), a genome-scale metabolic model of Homo sapiens: 3 reactions and 1 gene.

reaction | equation | compartment | EC | gene rule | PMID
Pyrophasphatase (Dephospho Coenzyme A, Extracellular) | H2O + dephospho-CoA -> AMP + 2 H+ + phosphopantetheine | extracellular | - | - | - Closed in the default model.
Phosphatase, Extracellular | H2O + phosphopantetheine -> Pi + pantetheine | extracellular | - | - | - Closed in the default model.
Phosphopantothenate-Cysteine Ligase | ATP + cysteine + D-4-phosphopantothenate -> (R)-4-phosphopantothenoyl-cysteine + AMP + H+ + PPi | cytosol | 3.1.3.4 | PPCS | -

Subsystem: CoA synthesis